Porphyrin and chlorophyll metabolism in Staphylococcus sp. SM3655
Subsystem of 2807625.3 (emmamglass/PATHGENN), a genome-scale metabolic model of Staphylococcus sp. SM3655. It holds 23 reactions and 32 genes.
The model file names no subsystems; reactions are grouped by the subsystem or pathway that their identifiers have in BiGG, VMH, KEGG or MetaCyc, so a group may be only a fragment of its pathway.
Identifiers like boh:AKI39_23105 are KEGG genes, often of other species, which seem to stand in for this genome's matching genes.

1. Ferroxidase, Iron Ii:Oxygen Oxidoreductase (rxn31826_c), EC 1.16.3.1
   O2 + 4 H+ + 4 Fe2+ <=> 4 fe3 + 2 H2O  (cytosol)
   Genes: boh:AKI39_23105 or bsol:FSW04_14200

2. Hydrogenobyrinic-Acid-A,C-Diamide:Cobalt Cobalt-Ligase (Adp-Forming) (rxn10476_c), EC 6.6.1.2
   Co2+ + Hydrogenobyrinate diamide + H2O + ATP <=> Cob(II)yrinate diamide + ADP + Phosphate + 5 H+  (cytosol)
   Genes: mbu:Mbur_0865 or mmx:MmarC6_0756 or meta:Y590_25770

3. CobT (rxn38087_c), EC 2.4.2.21
   Dimethylbenzimidazole + Nicotinate ribonucleotide <=> alpha-Ribazole 5'-phosphate + H+ + Niacin  (cytosol)
   Genes: bpsa:BBU_1201 or bpl:BURPS1106A_1037

4. alpha-ribazole 5-phosphate phosphatase (rxn03150_c), EC 3.1.3.73
   H2O + alpha-Ribazole 5'-phosphate => alpha-Ribazole + Phosphate  (cytosol)
   Genes: thep:DYI95_010310 or mye:AB431_19055

5. S-Adenosyl-L-Methionine:Cobalt-Precorrin-5B (C1)-Methyltransferase (rxn07587_c), EC 2.1.1.195
   Cobalt-precorrin 5B + S-Adenosyl-L-methionine <=> S-Adenosyl-homocysteine + Cobalt-precorrin 6 + H+  (cytosol)
   Genes: pth:PTH_0951 or fpr:FP2_02770 or fpa:FPR_29210

6. Uroporphyrinogen Methyltransferase (rxn35413_c), EC 2.1.1.107
   UroporphyrinogenIII + 2 S-Adenosyl-L-methionine <=> 2 S-Adenosyl-homocysteine + H+ + Precorrin 2  (cytosol)
   Genes: vpn:A21D_01517 or saun:SAKOR_02376

7. S-Adenosyl-L-methionine:uroporphyrin-III C-methyltransferase (rxn02774_c), EC 1.3.1.76
   Precorrin 2 + NAD <=> NADH + 2 H+ + Sirohydrochlorin  (cytosol)
   Genes: sud:ST398NM01_2667

8. Anaerobic Cobalt Chelatase (rxn37661_c), EC 4.99.1.3
   Sirohydrochlorin + Co2+ <=> Cobalt-precorrin 2 + 2 H+  (cytosol)
   Genes: kal:KALB_1452 or scar:DWB96_02695

9. Sirohydrochlorin Ferrochelatase (rxn28987_c), EC 4.99.1.4
   Sirohydrochlorin + Fe2+ <=> Siroheme + 2 H+  (cytosol)
   Genes: sud:ST398NM01_2667

10. RXN-10642 (rxn35415_c), EC 4.1.1.37
   UroporphyrinogenI + 4 H+ => CoproporphyrinogenI + 4 CO2  (cytosol)
   Genes: sau:SA1652

11. precorrin-8X methylmutase (rxn04052_c), EC 5.4.1.2, 5.4.99.60
   Cobalt-precorrin 8 <=> Cobyrinate + H+  (cytosol)
   Genes: mic:Mic7113_1764

12. Precorrin 8X 11,12-methylmutase (rxn03512_c), EC 5.4.1.2, 5.4.99.61
   Precorrin 8 + 3 H+ <=> Hydrogenobyrinate  (cytosol)
   Genes: mic:Mic7113_1764

13. adenosylcobyric acid synthase (glutamine-hydrolysing) (rxn03540_c), EC 6.3.5.10
   Adenosyl cobyrinate diamide + 4 H2O + 4 ATP + 4 L-Glutamine <=> Adenosylcobyric acid + 4 ADP + 4 Phosphate + 4 L-Glutamate + 4 H+  (cytosol)
   Genes: lmx:LMOSLCC2372_1204

14. Bilirubin:oxygen oxidoreductase (rxn01724_c), EC 1.3.3.5
   2 Bilirubin + O2 => 2 Biliverdin + 2 H2O  (cytosol)
   Genes: pue:FV140_01735

15. (S)-4-Amino-5-oxopentanoate 4,5-aminomutase (rxn38136_c), EC 5.4.3.8
   L-Glutamate1-semialdehyde <=> 5-Aminolevulinate  (cytosol)
   Genes: sau:SA1491 or sac:SACOL1922

16. 5-Aminolevulinate hydro-lyase(adding 5-aminolevulinate and (rxn28081_c), EC 4.2.1.24
   2 5-Aminolevulinate => Porphobilinogen + 2 H2O + H+  (cytosol)
   Genes: sau:SA1492

17. (4-[2-carboxyethyl]-3-[carboxymethyl]pyrrol-2-yl)methyltransferase (hydrolysing) (rxn30743_c), EC 2.5.1.61, 4.3.1.8
   H2O + 4 Porphobilinogen => Hydroxymethylbilane + 4 NH3  (cytosol)
   Genes: sam:MW1614

18. Hydroxymethylbilane hydro-lyase(cyclizing) (rxn31104_c), EC 4.2.1.75
   Hydroxymethylbilane <=> H2O + UroporphyrinogenIII  (cytosol)
   Genes: sam:MW1613 or ial:IALB_0540

19. Uroporphyrinogen Iii Decarboxylase (rxn27432_c), EC 4.1.1.37
   4 H+ + UroporphyrinogenIII => 4 CO2 + CoproporphyrinogenIII  (cytosol)
   Genes: sau:SA1652

20. Coproporphyrinogen-Iii:S-Adenosyl-L-Methionine Oxidoreductase(Decarboxylating) (rxn32318_c), EC 1.3.98.3, 1.3.99.22
   2 S-Adenosyl-L-methionine + CoproporphyrinogenIII <=> ProtoporphyrinogenIX + 2 5'-Deoxyadenosine + 2 CO2 + 2 L-Methionine  (cytosol)
   Genes: bwh:A9C19_05950

21. Protoporphyrinogen Oxidase (Ppox) (rxn31241_c), EC 1.3.3.4
   3 O2 + 2 ProtoporphyrinogenIX <=> 6 H2O + 2 Protoporphyrin  (cytosol)
   Genes: saun:SAKOR_01784

22. FCLT (rxn30378_c), EC 4.99.1.1
   Protoporphyrin + Fe2+ <=> Heme + 2 H+  (cytosol)
   Genes: soo:FBF35_02515 or sau:SA1651

23. Heme O Biosynthesis (rxn38143_c), EC 2.5.1.-
   H2O + Heme + Farnesyldiphosphate <=> hemeO + PPi + H+  (cytosol)
   Genes: sah:SaurJH1_1198

Genes: sau:SA1492, soo:FBF35_02515, sau:SA1651, boh:AKI39_23105, bsol:FSW04_14200, mbu:Mbur_0865, mmx:MmarC6_0756, meta:Y590_25770, kal:KALB_1452, scar:DWB96_02695, bpsa:BBU_1201, bpl:BURPS1106A_1037, bwh:A9C19_05950, sud:ST398NM01_2667, thep:DYI95_010310, mye:AB431_19055, pth:PTH_0951, fpr:FP2_02770, fpa:FPR_29210, sam:MW1614, vpn:A21D_01517, saun:SAKOR_02376, sau:SA1652, mic:Mic7113_1764, lmx:LMOSLCC2372_1204, pue:FV140_01735, sam:MW1613, ial:IALB_0540, sau:SA1491, sac:SACOL1922, saun:SAKOR_01784, sah:SaurJH1_1198